One subsystem of Path2Models BMID000000140323, a genome-scale metabolic model of Mycoplasma pulmonis (strain UAB CTIP): 1 reaction and 2 genes.
The model assigns no subsystems; reactions are grouped by the KEGG pathway of their KEGG reaction, so a group may be only a fragment of its pathway. Arrows are two-way because the pipeline did not curate directions.

1. L-glutamate:tRNA(Glu) ligase (AMP-forming), EC 6.1.1.17, 6.1.1.24
   ATP + L-glutamate + tRNA(Glu) <-> diphosphate(3-) + AMP + L-glutamyl-tRNA(Glu)  (intracellular)
   Genes: MYPU_6810 or MYPU_6820

Genes: MYPU_6810, MYPU_6820

Subsystem: Porphyrin and chlorophyll metabolism